CC (cumbof/muODE): folate transformations I
Organism: an organism or community that the file does not name
9 reactions and 5 genes.

1. 5-Methyltetrahydrofolate:L-homocysteine S-methyltransferase (rxn00693_c0), EC 2.1.1.13
   Homocysteine + 5-Methyltetrahydrofolate -> L-Methionine + Tetrahydrofolate  (cytosol)
   Genes: CP102277_1_1209
   KEGG R00946; MetaNetX MNXR101481

2. Formate:tetrahydrofolate ligase (ADP-forming) (rxn00690_c0), EC 6.3.4.3
   ATP + Formate + Tetrahydrofolate -> Phosphate + ADP + 10-Formyltetrahydrofolate  (cytosol)
   Genes: CP102277_1_1375
   KEGG R00943; MetaNetX MNXR99672

3. 5,10-Methenyltetrahydrofolate 5-hydrolase(decyclizing) (rxn01211_c0), EC 3.5.4.9
   H2O + 5-10-Methenyltetrahydrofolate <-> H+ + 10-Formyltetrahydrofolate  (cytosol)
   Genes: CP102277_1_2027
   KEGG R01655; MetaNetX MNXR101748

4. 5,10-Methylenetetrahydrofolate:glycine hydroxymethyltransferase (rxn00692_c0), EC 2.1.2.1
   H2O + Glycine + 5-10-Methylenetetrahydrofolate <-> L-Serine + Tetrahydrofolate  (cytosol)
   Genes: CP102277_1_802
   KEGG R00945; MetaNetX MNXR100142

5. 5,10-methylenetetrahydromethanopterin:glycine hydroxymethyltransferase (rxn15964_c0), EC 2.1.2.1
   L-Serine + H4MPT -> H2O + Glycine + 5,10-Methylenetetrahydromethanopterin  (cytosol)
   Genes: CP102277_1_802 Closed in the default model.

6. glycine synthase (rxn00908_c0), EC 1.4.4.2
   NAD + Glycine + Tetrahydrofolate -> CO2 + NADH + NH3 + 5-10-Methylenetetrahydrofolate  (cytosol)
   Genes: CP102277_1_805
   KEGG R01221; MetaNetX MNXR100330

7. 5,10-methylenetetrahydrofolate:NADP+ oxidoreductase (rxn00907_c0), EC 1.5.1.5
   NADP + 5-10-Methylenetetrahydrofolate <-> NADPH + 5-10-Methenyltetrahydrofolate  (cytosol)
   Genes: CP102277_1_2027
   KEGG R01220; MetaNetX MNXR101749

8. 5-Formyltetrahydrofolate cyclo-ligase (ADP-forming) (rxn01653_c0), EC 6.3.3.2
   ATP + 5-Formyltetrahydrofolate -> Phosphate + ADP + 5-10-Methenyltetrahydrofolate  (cytosol)
   KEGG R02301; MetaNetX MNXR99668

9. 5-methyltetrahydropteroyltri-L-glutamate:L-selenohomocysteine Se-methyltransferase (rxn16206_c0), EC 2.1.1.13
   5-Methyltetrahydropteroyltri-L-glutamate + Selenohomocysteine <-> Tetrahydropteroyltri-L-glutamate + Selenomethionine  (cytosol)
   Genes: CP102277_1_1209